One subsystem of Published model iND750, a genome-scale metabolic model of Saccharomyces cerevisiae S288C: 1 reaction.
The model file names no subsystems; reactions are grouped by the subsystem or pathway that their identifiers have in BiGG, VMH, KEGG or MetaCyc, so a group may be only a fragment of its pathway.

- H+ [cytosol] + Pyruvate [cytosol] <-> H+ [peroxisome] + Pyruvate [peroxisome]. pyruvate peroxisomal transport via proton symport, no gene assigned.

Subsystem: D-Alanine metabolism